502393.12 (emmamglass/ProbioticsAndWomensHealth): genome-scale metabolic model of Gemelliphila asaccharolytica
File 502393.12.sbml in the GitHub repository emmamglass/ProbioticsAndWomensHealth.

The model has 706 reactions, 793 metabolites and 372 genes. Metabolites by compartment: cytosol 743, extracellular 50.
The model file names no subsystems; reactions are grouped by the subsystem or pathway that their identifiers have in BiGG, VMH, KEGG or MetaCyc, so a group may be only a fragment of its pathway.

Subsystems (reactions, genes):
- Reactions with no subsystem: 81, 61
- Purine metabolism: 53, 46
- Pyrimidine metabolism: 51, 33
- Exchange and demand reactions: 51, 0
- Transport: 43, 0
- Glycolysis / Gluconeogenesis: 23, 26
- Cysteine and methionine metabolism: 20, 21
- Metabolism of xenobiotics by cytochrome P450: 19, 1
- Arginine and proline metabolism: 16, 18
- Pentose phosphate pathway: 15, 16
- Amino sugar and nucleotide sugar metabolism: 14, 12
- Phenylalanine metabolism: 13, 12
- Porphyrin and chlorophyll metabolism: 12, 10
- Nicotinate and nicotinamide metabolism: 12, 13
- One carbon pool by folate: 11, 6
- Alanine, aspartate and glutamate metabolism: 11, 12
- Terpenoid backbone biosynthesis: 11, 8
- Folate biosynthesis: 10, 7
- Biosynthesis of unsaturated fatty acids: 10, 1
- Thiamine metabolism: 9, 11
- Fatty acid elongation: 9, 3
- Pantothenate and CoA biosynthesis: 9, 7
- Glycerophospholipid metabolism: 9, 6
- Glycine, serine and threonine metabolism: 9, 10
- Lysine biosynthesis: 8, 4
- Ubiquinone and other terpenoid-quinone biosynthesis: 8, 9
- Drug metabolism - other enzymes: 8, 7
- Peptidoglycan biosynthesis: 7, 8
- Pyruvate metabolism: 7, 15
- Selenocompound metabolism: 7, 16
- Methane metabolism: 7, 6
- Valine, leucine and isoleucine degradation: 5, 3
- Glycerolipid metabolism: 5, 6
- Galactose metabolism: 5, 2
- Phenylalanine, tyrosine and tryptophan biosynthesis: 5, 5
- Propanoate metabolism: 4, 5
- Fatty Acid Degradation: 4, 4
- Tryptophan metabolism: 4, 5
- Chloroalkane and chloroalkene degradation: 4, 3
- Sulfur metabolism: 4, 8
- Fructose and mannose metabolism: 4, 4
- Aminobenzoate degradation: 3, 7
- D-Glutamine and D-glutamate metabolism: 3, 4
- Riboflavin metabolism: 3, 4
- Nitrogen metabolism: 3, 4
- Tyrosine metabolism: 3, 2
- Nitrotoluene degradation: 3, 1
- Taurine and hypotaurine metabolism: 2, 3
- beta-Alanine metabolism: 2, 2
- Pentose and glucuronate interconversions: 2, 2
- Limonene and pinene degradation: 2, 2
- Vitamin B6 metabolism: 2, 1
- Glyoxylate and dicarboxylate metabolism: 2, 3
- Glutathione metabolism: 2, 1
- Aminoacyl-tRNA biosynthesis: 2, 3
- Benzoate degradation: 2, 1
- Carbon fixation in photosynthetic organisms: 2, 2
- D-Alanine metabolism: 2, 2
- Phosphonate and phosphinate metabolism: 2, 2
- Lipoic acid metabolism: 2, 1
- Naphthalene degradation: 2, 1
- capsaicin biosynthesis: 2, 0
- Synthesis and degradation of ketone bodies: 1, 1
- unsaturated, even numbered fatty acid beta-oxidation: 1, 1
- molybdenum cofactor biosynthesis: 1, 2
- Histidine metabolism: 1, 1
- Ascorbate and aldarate metabolism: 1, 1
- Starch and sucrose metabolism: 1, 2
- pyruvate fermentation to acetate and lactate I: 1, 6
- N-Glycan biosynthesis: 1, 2
- Phenylpropanoid biosynthesis: 1, 1
- superpathway of cytosolic glycolysis (plants), pyruvate dehydrogenase and TCA cycle: 1, 2
- Drug metabolism - cytochrome P450: 1, 1
- superpathway of seleno-compound metabolism: 1, 1
- Ether lipid metabolism: 1, 1
- base-degraded thiamine salvage: 1, 1
- glycerol degradation V: 1, 2
- Streptomycin biosynthesis: 1, 1
- Styrene degradation: 1, 3
- superpathway of (Kdo)2-lipid A biosynthesis: 1, 1
- Caprolactam degradation: 1, 1
- cyanate degradation: 1, 1
- Biosynthesis of ansamycins: 1, 1
- Butanoate metabolism: 1, 1
- orthanilate degradation: 1, 0
- nitrate reduction I (denitrification): 1, 0
- poly(ribitol phosphate) wall teichoic acid biosynthesis I (B. subtilis): 1, 0
- toluene degradation IV (aerobic) (via catechol): 1, 0
- L-lysine degradation VI: 1, 0
- nitrite-dependent anaerobic methane oxidation: 1, 0
- L-lysine biosynthesis I: 1, 0
- iron reduction and absorption: 1, 0
- Bisphenol degradation: 1, 0
- 4-aminophenol degradation: 1, 0
- L-methionine biosynthesis IV (archaea): 1, 0
- enterobacterial common antigen biosynthesis: 1, 0
- L-lysine degradation XI (mammalian): 1, 0
- nitrogen fixation II (flavodoxin): 1, 0
- rubber biosynthesis: 1, 0
- nitrate reduction V (assimilatory): 1, 0
- Valine, leucine and isoleucine biosynthesis: 1, 0
- 2-amino-3-carboxymuconate semialdehyde degradation to glutaryl-CoA: 1, 0
- hydrogen production I: 1, 0

Biomass reaction Biomass Reaction: 0.4 Protein biosynthesis + 0.15 RNA transcription + 0.05 DNA replication + 0.05 Lipid + 0.2 Cell Wall polymer + 0.2 Cofactor Pool + 20 H2O + 20 ATP => Biomass + 20 ADP + 20 Phosphate